One subsystem of Serratia_liquefaciens_S38_bc38 (TheMEMOLab/SalmonMicrobialGenomeAtlas_SMGA), a genome-scale metabolic model of Serratia liquefaciens: 14 reactions and 11 genes.

1. 1-deoxy-D-xylulose 5-phosphate synthase, EC 2.2.1.7
   Glyceraldehyde 3-phosphate + H+ + Pyruvate => CO2 + 1-deoxy-D-xylulose 5-phosphate  (cytosol)
   Genes: Serratia_liquefaciens_S38_bc38__testmultiplegenomes.RAST.CDS.2009

2. 1-deoxy-D-xylulose reductoisomerase, reversible
   1-deoxy-D-xylulose 5-phosphate + H+ + NADPH <=> 2-C-methyl-D-erythritol 4-phosphate + NADP+  (cytosol)
   Genes: Serratia_liquefaciens_S38_bc38__testmultiplegenomes.RAST.CDS.4072

3. 2-C-methyl-D-erythritol 4-phosphate cytidylyltransferase, EC 2.7.7.60
   2-C-methyl-D-erythritol 4-phosphate + CTP + H+ => 4-(cytidine 5-diphospho)-2-C-methyl-D-erythritol + Diphosphate  (cytosol)
   Genes: Serratia_liquefaciens_S38_bc38__testmultiplegenomes.RAST.CDS.2242 or Serratia_liquefaciens_S38_bc38__testmultiplegenomes.RAST.CDS.2243

4. 4-(cytidine 5-diphospho)-2-C-methyl-D-erythritol kinase, EC 2.7.1.148
   4-(cytidine 5-diphospho)-2-C-methyl-D-erythritol + ATP => 2-phospho-4-(cytidine 5-diphospho)-2-C-methyl-D-erythritol + ADP + H+  (cytosol)
   Genes: Serratia_liquefaciens_S38_bc38__testmultiplegenomes.RAST.CDS.910

5. 2-C-methyl-D-erythritol 2,4-cyclodiphosphate synthase, EC 4.6.1.12
   2-phospho-4-(cytidine 5-diphospho)-2-C-methyl-D-erythritol => 2-C-methyl-D-erythritol 2,4-cyclodiphosphate + CMP  (cytosol)
   Genes: Serratia_liquefaciens_S38_bc38__testmultiplegenomes.RAST.CDS.2241

6. 2C-methyl-D-erythritol 2,4 cyclodiphosphate dehydratase
   2-C-methyl-D-erythritol 2,4-cyclodiphosphate + NADH => 1-hydroxy-2-methyl-2-(E)-butenyl 4-diphosphate + H2O + NAD+  (cytosol)

7. 1-hydroxy-2-methyl-2-(E)-butenyl 4-diphosphate reductase (dmpp), EC 1.17.1.2
   1-hydroxy-2-methyl-2-(E)-butenyl 4-diphosphate + H+ + NADH => Dimethylallyl diphosphate + H2O + NAD+  (cytosol)
   Genes: Serratia_liquefaciens_S38_bc38__testmultiplegenomes.RAST.CDS.2367

8. isopentenyl-diphosphateNAD(P)+ oxidoreductase
   1-hydroxy-2-methyl-2-(E)-butenyl 4-diphosphate + H+ + NADPH => H2O + Isopentenyl diphosphate + NADP+  (cytosol)
   Genes: Serratia_liquefaciens_S38_bc38__testmultiplegenomes.RAST.CDS.2367

9. geranylgeranyltranstransferase, EC 2.5.1.81
   2-trans,6-trans,10-trans-geranylgeranyl diphosphate(3-) + Isopentenyl diphosphate => all-trans-Pentaprenyl diphosphate + Diphosphate  (cytosol)
   Genes: Serratia_liquefaciens_S38_bc38__testmultiplegenomes.RAST.CDS.2630 or Serratia_liquefaciens_S38_bc38__testmultiplegenomes.RAST.CDS.2631

10. trans-pentaprenyltranstransferase, EC 2.5.1.-
   Isopentenyl diphosphate + all-trans-Pentaprenyl diphosphate => all-trans-Hexaprenyl diphosphate + Diphosphate  (cytosol)
   Genes: Serratia_liquefaciens_S38_bc38__testmultiplegenomes.RAST.CDS.2631 or Serratia_liquefaciens_S38_bc38__testmultiplegenomes.RAST.CDS.2630

11. trans-hexaprenyltranstransferase, EC 2.5.1.-
   all-trans-Hexaprenyl diphosphate + Isopentenyl diphosphate => all-trans-Heptaprenyl diphosphate + Diphosphate  (cytosol)
   Genes: Serratia_liquefaciens_S38_bc38__testmultiplegenomes.RAST.CDS.2631 or Serratia_liquefaciens_S38_bc38__testmultiplegenomes.RAST.CDS.2630

12. di-trans,poly-cis-Decaprenyl-diphosphate:isopentenyl-diphosphate
   7 Isopentenyl diphosphate + trans,trans,cis-Geranylgeranyl diphosphate => 7 Diphosphate + Undecaprenyl diphosphate  (cytosol)

13. 1-Deoxy-D-xylulose kinase, EC 2.7.1
   ATP + 1-deoxy-D-xylulose => ADP + 1-deoxy-D-xylulose 5-phosphate + H+  (cytosol)
   Genes: Serratia_liquefaciens_S38_bc38__testmultiplegenomes.RAST.CDS.2933

14. solanesyl-diphosphate:4-hydroxybenzoate nonaprenyltransferase
   4-hydroxybenzoate + all-trans-Nonaprenyl diphosphate; solanesyl diphosphate <=> Nonaprenyl-4-hydroxybenzoate + Diphosphate  (cytosol)
   Genes: Serratia_liquefaciens_S38_bc38__testmultiplegenomes.RAST.CDS.3471

Subsystem: Terpenoid backbone biosynthesis